AGORA 1.03 Olsenella profusa F019501: Ubiquinone and other terpenoid-quinone biosynthesis
Organism: Olsenella profusa F019501
8 reactions and 2 genes.

- 2-Demethylmenaquinone 8 + S-Adenosyl-L-methionine ⇌ S-Adenosyl-L-homocysteine + H+ + Menaquinone 8 in the cytosol. S-adenosylmethione:2-demthylmenaquinone methyltransferase (menaquinone 8), encoded by g.207382.CDS.1326.
- S-Adenosyl-L-methionine + Demethylphylloquinone ⇌ S-Adenosyl-L-homocysteine + H+ + phylloquinone in the cytosol. 2-heptaprenyl-1,4-naphthoquinone methyltransferase (EC 2.1.1.163), encoded by g.207382.CDS.1326 or g.207382.CDS.1326.
- 2-Octaprenylphenol + H+ + NADPH + O2 → 2-Octaprenyl-6-hydroxyphenol + H2O + NADP+ in the cytosol. R04987, encoded by g.207382.CDS.1399.
- 2-Octaprenyl-6-methoxyphenol + 2 ATP + 3 H2O + NAD+ → 2-Octaprenyl-6-methoxy-1,4-benzoquinol + 2 ADP + 3 H+ + NADH + 2 phosphate in the cytosol. 2-octaprenyl-6-methoxyphenol hydroxylase (anaerobic), no gene assigned.
- 2-Octaprenyl-6-methoxy-1,4-benzoquinol + S-Adenosyl-L-methionine → 2-Octaprenyl-3-methyl-6-methoxy- 1,4-benzoquinol + S-Adenosyl-L-homocysteine + H+ in the cytosol. 2-Octaprenyl-6-methoxy-benzoquinol methylase (EC 2.1.1.201), no gene assigned.
- 2-Octaprenyl-3-methyl-6-methoxy- 1,4-benzoquinol + 2 ATP + 3 H2O + NAD+ → 2-Octaprenyl-3-methyl-5-hydroxy-6-methoxy-1,4-benzoquinol + 2 ADP + 3 H+ + NADH + 2 phosphate in the cytosol. 2-Octaprenyl-3-methyl-6-methoxy-1,4-benzoquinol hydroxylase (anaerobic), no gene assigned.
- 2-Octaprenyl-3-methyl-5-hydroxy-6-methoxy-1,4-benzoquinol + S-Adenosyl-L-methionine → S-Adenosyl-L-homocysteine + H+ + Ubiquinol-8 in the cytosol. 3-Dimethylubiquinonol 3-methyltransferase (EC 2.1.1.64), no gene assigned.
- 2-Octaprenylphenol + 2 ATP + 3 H2O + NAD+ → 2-Octaprenyl-6-hydroxyphenol + 2 ADP + 3 H+ + NADH + 2 phosphate in the cytosol. 2-Octaprenylphenol hydroxylase (anaerobic), no gene assigned.

Genes: g.207382.CDS.1326, g.207382.CDS.1399